One subsystem of draft (petemeng/metagenomics-best-practices), a genome-scale metabolic model of an organism or community that the file does not name: 20 reactions and 1 gene.
The model file names no subsystems; reactions are grouped by the subsystem or pathway that their identifiers have in BiGG, VMH, KEGG or MetaCyc, so a group may be only a fragment of its pathway.

1. 3R 3 Hydroxypentanoyl CoA reductase
   3-Hydroxypentoyl-CoA + NADP+ => 3 Oxopentanoyl CoA + H+ + NADPH  (cytosol)

2. 3 Oxopentanoyl CoA thiolase
   3 Oxopentanoyl CoA + CoA => Acetyl-CoA + Propanoyl-CoA  (cytosol)

3. Acyl CoA dehydrogenase  cis hexadec 9 enoyl CoA
   FAD + Hexadecenoyl-CoA (n-C16:1CoA) <=> FADH2 + (E)-hexadec-2-enoyl-CoA  (cytosol)
   Genes: TRUNC_100__k141_30242_3

4. 3 hydroxyacyl CoA dehydratase  3 hydroxy  9Z  hexadecenyl CoA
   S 3 hydroxy 9Z hexadecenyl CoA <=> H2O + (E)-hexadec-2-enoyl-CoA  (cytosol)

5. Acyl CoA dehydrogenase  acyl CoA dehydrogenase  oleicyl CoA   C181d9
   FAD + Octadecenoyl-CoA (n-C18:1CoA) <=> FADH2 + Trans cis octadeca 2 9 dienoyl CoA  (cytosol)
   Genes: TRUNC_100__k141_30242_3

6. 3 hydroxyacyl CoA dehydratase  3 hydroxy  9Z  octadecenyl CoA
   S 3 hydroxy 9Z octadecenyl CoA <=> H2O + Trans cis octadeca 2 9 dienoyl CoA  (cytosol)

7. 3 hydroxyacyl CoA dehydratase  3 hydroxy  7Z  hexadecenyl CoA
   S 3 hydroxy 7Z hexadecenyl CoA <=> H2O + Trans cis hexadeca 2 7 dienoyl CoA  (cytosol)

8. Acyl CoA dehydrogenase  cis hexadec 7 enoyl CoA
   FAD + Cis hexadec 7 enoyl CoA <=> FADH2 + Trans cis hexadeca 2 7 dienoyl CoA  (cytosol)
   Genes: TRUNC_100__k141_30242_3

9. Fatty acid synthase  n C100, EC 2.3.1.85
   3 H+ + Malonyl CoA + 2 NADPH + Octanoate (n-C8:0) => CO2 + CoA + Decanoate (n-C10:0) + H2O + 2 NADP+  (cytosol)
   MetaNetX MNXR99382

10. Fatty acid synthase  n C120, EC 2.3.1.85
   Decanoate (n-C10:0) + 3 H+ + Malonyl CoA + 2 NADPH => CO2 + CoA + Dodecanoate (n-C12:0) + H2O + 2 NADP+  (cytosol)
   MetaNetX MNXR99386

11. Fatty acid synthase  n C140, EC 2.3.1.85
   Dodecanoate (n-C12:0) + 3 H+ + Malonyl CoA + 2 NADPH => CO2 + CoA + H2O + 2 NADP+ + Tetradecanoate (n-C14:0)  (cytosol)
   MetaNetX MNXR99390

12. Fatty acid synthase  n C161
   4 H+ + Malonyl CoA + 3 NADPH + O2 + Tetradecanoate (n-C14:0) => CO2 + CoA + 3 H2O + Hexadecenoate (n-C16:1) + 3 NADP+  (cytosol)
   MetaNetX MNXR99400

13. 3 hydroxyacyl CoA dehydrogenase  3 oxo  9Z  hexadecenyl CoA
   S 3 hydroxy 9Z hexadecenyl CoA + NAD+ => 3 oxo 9Z hexadecenyl CoA + H+ + NADH  (cytosol)

14. Acetyl CoA C acyltransferase  cis tetradec 7 enoyl CoA
   3 oxo 9Z hexadecenyl CoA + CoA => Acetyl-CoA + Tetradecenoyl-CoA (n-C14:1CoA)  (cytosol)

15. Acyl CoA dehydrogenase  cis tetradec 7 enoyl CoA
   FAD + Tetradecenoyl-CoA (n-C14:1CoA) <=> FADH2 + Trans cis tetradeca 2 7 dienoyl CoA  (cytosol)
   Genes: TRUNC_100__k141_30242_3

16. 3 hydroxyacyl CoA dehydrogenase  3 oxo  9Z  octadecenyl CoA
   S 3 hydroxy 9Z octadecenyl CoA + NAD+ => 3 oxo 9Z octadecenyl CoA + H+ + NADH  (cytosol)

17. Acetyl CoA C acyltransferase  cis hexadec 7 enoyl CoA
   3 oxo 9Z octadecenyl CoA + CoA => Acetyl-CoA + Cis hexadec 7 enoyl CoA  (cytosol)

18. 3 hydroxyacyl CoA dehydrogenase  3 oxo  7Z  hexadecenyl CoA
   S 3 hydroxy 7Z hexadecenyl CoA + NAD+ => 3 oxo 7Z hexadecenyl CoA + H+ + NADH  (cytosol)

19. Acetyl CoA C acyltransferase  cis tetradec 5 enoyl CoA
   3 oxo 7Z hexadecenyl CoA + CoA => Acetyl-CoA + Cis tetradec 5 enoyl CoATetradecenoyl CoA n C141d5CoA  (cytosol)

20. Acyl CoA dehydrogenase  cis tetradec 5 enoyl CoA
   FAD + Cis tetradec 5 enoyl CoATetradecenoyl CoA n C141d5CoA <=> FADH2 + Trans cis tetradeca 2 5 dienoyl CoA  (cytosol)
   Genes: TRUNC_100__k141_30242_3

Subsystem: Fatty Acid Metabolism